One subsystem of AGORA2 Prevotella amnii DSM 23384 JCM 14753, a genome-scale metabolic model of Prevotella amnii DSM 23384 JCM 14753, version 2.01: 11 reactions and 10 genes.
Reactions are grouped by the subsystem they have in other AGORA2 strains.

1. adenylsuccinate lyase, EC 4.3.2.2
   N6-(1,2-Dicarboxyethyl)-AMP <-> AMP + Fumarate  (cytoplasm)
   Genes: F596_RS0109150
   Rhea 16856; KEGG R01083; MetaNetX MNXR95493

2. adenylosuccinate lyase, EC 4.3.2.2
   (S)-2-[5-Amino-1-(5-phospho-D-ribosyl)imidazole-4-carboxamido]succinate <-> 5-Amino-1-(5-Phospho-D-ribosyl)imidazole-4-carboxamide + Fumarate  (cytoplasm)
   Genes: F596_RS0109150
   MetaNetX MNXR95494

3. Phosphoribosylaminoimidazolecarboxamide Formyltransferase, EC 2.1.2.3
   10-Formyltetrahydrofolate + 5-Amino-1-(5-Phospho-D-ribosyl)imidazole-4-carboxamide <-> 5-Formamido-1-(5-phospho-D-ribosyl)imidazole-4-carboxamide + 5,6,7,8-Tetrahydrofolate  (cytoplasm)
   Genes: (F596_RS0102935 or F596_RS0102775) and (F596_RS0102935 or F596_RS0102775)
   Rhea 22195; KEGG R04560; MetaNetX MNXR95639

4. IMP Cyclohydrolase, EC 2.1.2.3, 3.5.4.10
   Water + IMP <-> 5-Formamido-1-(5-phospho-D-ribosyl)imidazole-4-carboxamide  (cytoplasm)
   Genes: (F596_RS0102935 or F596_RS0102775) and (F596_RS0102935 or F596_RS0102775)
   Rhea 18448; KEGG R01127; MetaNetX MNXR100783

5. Glutamine Phosphoribosyldiphosphate Amidotransferase, EC 2.4.2.14
   L-glutamine + Water + 5-Phospho-alpha-D-ribose 1-diphosphate -> L-glutamate + Diphosphate + 5-Phospho-beta-D-ribosylamine  (cytoplasm)
   Genes: F596_RS0100960
   Rhea 14908; KEGG R01072; MetaNetX MNXR100287

6. phosphoribosylglycinamide synthetase, EC 6.3.4.13
   ATP + Glycine + 5-Phospho-beta-D-ribosylamine -> ADP + N1-(5-Phospho-D-ribosyl)glycinamide + proton + hydrogenphosphate  (cytoplasm)
   Genes: F596_RS0100540
   MetaNetX MNXR69784

7. GAR transformylase-T, EC 2.1.2.-
   ATP + Formate + N1-(5-Phospho-D-ribosyl)glycinamide -> ADP + N2-Formyl-N1-(5-phospho-D-ribosyl)glycinamide + proton + hydrogenphosphate  (cytoplasm)
   Genes: F596_RS0108730
   MetaNetX MNXR2552

8. Phosphoribosylformylglycinamidine Synthase, EC 6.3.5.3
   ATP + N2-Formyl-N1-(5-phospho-D-ribosyl)glycinamide + L-glutamine + Water -> ADP + 2-(Formamido)-N1-(5-phospho-D-ribosyl)acetamidine + L-glutamate + proton + hydrogenphosphate  (cytoplasm)
   Genes: F596_RS0104935 and F596_RS0104935 and unknown gene
   MetaNetX MNXR103165

9. phosphoribosylaminoimidazole synthase, EC 6.3.3.1
   ATP + 2-(Formamido)-N1-(5-phospho-D-ribosyl)acetamidine -> ADP + 5-amino-1-(5-phospho-D-ribosyl)imidazole + 2 proton + hydrogenphosphate  (cytoplasm)
   Genes: F596_RS0108455
   MetaNetX MNXR103157

10. Phosphoribosylaminoimidazole carboxylase, EC 4.1.1.21
   5-amino-1-(5-phospho-D-ribosyl)imidazole + ATP + Bicarbonate -> 5-amino-1-(5-phospho-D-ribosyl)imidazole-4-carboxylate + ADP + proton + hydrogenphosphate  (cytoplasm)
   Genes: F596_RS0104765 and unknown gene
   MetaNetX MNXR79878

11. phosphoribosylaminoimidazolesuccinocarboxamide synthase, EC 6.3.2.6
   5-amino-1-(5-phospho-D-ribosyl)imidazole-4-carboxylate + L-aspartate + ATP -> (S)-2-[5-Amino-1-(5-phospho-D-ribosyl)imidazole-4-carboxamido]succinate + ADP + proton + hydrogenphosphate  (cytoplasm)
   Genes: F596_RS0108470
   MetaNetX MNXR103158

Subsystem: Purine synthesis